BF_SR (itsamit/BovineGut): Glyoxylate and dicarboxylate metabolism
Organism: an organism or community that the file does not name
18 reactions and 19 genes.
The model file names no subsystems; reactions are grouped by the subsystem or pathway that their identifiers have in BiGG, VMH, KEGG or MetaCyc, so a group may be only a fragment of its pathway.

1. Glycerate NAD plus oxidoreductase (rxn01280_c0sr), EC 1.1.1.60
   NAD + Glycerate <-> Tartronate semialdehyde + NADH + H+  (c0sr)
   Genes: fig|6666666.1104745.peg.2693 or fig|6666666.1104745.peg.2693

2. Glycerate NADP plus oxidoreductase (rxn01281_c0sr), EC 1.1.1.60
   NADP + Glycerate <-> NADPH + H+ + Tartronate semialdehyde  (c0sr)
   Genes: fig|6666666.1104745.peg.2693 or fig|6666666.1104745.peg.2693

3. R tartrate hydro lyase oxaloacetate forming (rxn00245_c0sr), EC 4.2.1.32
   Tartrate -> H2O + Oxaloacetate  (c0sr)
   Genes: fig|6666666.1104745.peg.1579 or fig|6666666.1104745.peg.1580

4. rxn03440 (rxn03440_c0sr), EC 4.2.1.148
   L-erythro-3-Methylmalyl-CoA <-> Mesaconyl-CoA + H2O  (c0sr)
   Genes: fig|6666666.1104745.peg.365

5. Oxalate:CoA ligase (AMP-forming) (rxn01135_c0sr), EC 6.2.1.8
   Oxalate + ATP + CoA <-> Oxalyl-CoA + PPi + AMP  (c0sr)
   Genes: fig|6666666.1104745.peg.1714

6. glycine synthase (rxn00908_c0sr), EC 1.4.4.2, 1.8.1.4, 2.1.2.10
   NAD + Glycine + Tetrahydrofolate <-> NADH + CO2 + NH3 + 5-10-Methylenetetrahydrofolate  (c0sr)
   Genes: fig|6666666.1104745.peg.1619

7. 4 hydroxy 2 oxoglutarate glyoxylate lyase pyruvate forming (rxn00328_c0sr), EC 4.1.3.16, 4.1.3.42
   4-Hydroxy-2-oxoglutarate <-> Glyoxalate + Pyruvate  (c0sr)
   Genes: ((fig|6666666.1104745.peg.2252) and (fig|6666666.1104745.peg.2252)) or fig|6666666.1104745.peg.2252

8. 2-Phosphoglycolate phosphohydrolase (rxn00980_c0sr), EC 3.1.3.18
   2-Phosphoglycolate + H2O -> Glycolate + Phosphate  (c0sr)
   Genes: fig|6666666.1104745.peg.2417

9. hydroxypyruvate carboxy lyase glycolaldehyde forming (rxn01014_c0sr), EC 4.1.1.40
   Hydroxypyruvate + H+ <-> CO2 + Glycolaldehyde  (c0sr)
   Genes: fig|6666666.1104745.peg.433 or fig|6666666.1104745.peg.1158

10. (3R)-3-Hydroxybutanoyl-CoA hydro-lyase (rxn02168_c0bf), EC 4.2.1.55
   (R)-3-Hydroxybutanoyl-CoA <-> Crotonyl-CoA + H2O  (c0bf)
   Genes: fig|6666666.1032887.peg.3545

11. R tartrate hydro lyase oxaloacetate forming (rxn00245_c0bf), EC 4.2.1.32
   Tartrate -> H2O + Oxaloacetate  (c0bf)
   Genes: fig|6666666.1032887.peg.2512 or fig|6666666.1032887.peg.2513

12. Oxalate:CoA ligase (AMP-forming) (rxn01135_c0bf), EC 6.2.1.8
   ATP + CoA + Oxalate <-> Oxalyl-CoA + PPi + AMP  (c0bf)
   Genes: fig|6666666.1032887.peg.2007

13. glycine synthase (rxn00908_c0bf), EC 1.4.4.2, 1.8.1.4, 2.1.2.10
   NAD + Glycine + Tetrahydrofolate <-> NADH + CO2 + NH3 + 5-10-Methylenetetrahydrofolate  (c0bf)
   Genes: fig|6666666.1032887.peg.3157

14. 4 hydroxy 2 oxoglutarate glyoxylate lyase pyruvate forming (rxn00328_c0bf), EC 4.1.3.16, 4.1.3.42
   4-Hydroxy-2-oxoglutarate <-> Pyruvate + Glyoxalate  (c0bf)
   Genes: ((fig|6666666.1032887.peg.2508) and (fig|6666666.1032887.peg.2508)) or fig|6666666.1032887.peg.2508

15. 2-Phosphoglycolate phosphohydrolase (rxn00980_c0bf), EC 3.1.3.18
   2-Phosphoglycolate + H2O -> Glycolate + Phosphate  (c0bf)
   Genes: fig|6666666.1032887.peg.2717

16. 1 2 Ethanediol NAD plus oxidoreductase (rxn01305_c0bf), EC 1.1.1.77
   1,2-Ethanediol + NAD <-> Glycolaldehyde + NADH + H+  (c0bf)
   Genes: fig|6666666.1032887.peg.518

17. hydroxypyruvate carboxy lyase glycolaldehyde forming (rxn01014_c0bf), EC 4.1.1.40
   Hydroxypyruvate + H+ <-> CO2 + Glycolaldehyde  (c0bf)
   Genes: fig|6666666.1032887.peg.126

18. (R)-3-Hydroxybutanoyl-CoA:NADP+ oxidoreductase (rxn01453_c0bf), EC 1.1.1.36
   NADP + (R)-3-Hydroxybutanoyl-CoA <-> NADPH + H+ + Acetoacetyl-CoA  (c0bf)